Transport in Cellulosilyticum ruminicola
Subsystem of 425254.0 (lanl/friendlyNets), a genome-scale metabolic model of Cellulosilyticum ruminicola. It holds 80 reactions and 84 genes.
The model file names no subsystems; reactions are grouped by the subsystem or pathway that their identifiers have in BiGG, VMH, KEGG or MetaCyc, so a group may be only a fragment of its pathway.

1. L-methionine R-oxide transport via ABC system (rxn05614_c0)
   L-methionine R-oxide [extracellular space] + H2O [cytosol] + ATP [cytosol] → L-methionine R-oxide [cytosol] + ADP [cytosol] + Phosphate [cytosol] + H+ [cytosol]
   Genes: (WP_083461368.1 or WP_054739284.1 or WP_054738876.1) and (WP_054739283.1 or WP_054738874.1)

2. Lead (Pb+2) ABC transporter (rxn10344_c0)
   Pb [cytosol] + H2O [cytosol] + ATP [cytosol] → Pb [extracellular space] + ADP [cytosol] + Phosphate [cytosol] + H+ [cytosol]
   Genes: WP_054740944.1 or WP_054739142.1 or WP_172674760.1 or WP_054738569.1

3. salicin transport via PEP:Pyr PTS (rxn05647_c0)
   Phosphoenolpyruvate [cytosol] + Salicin [extracellular space] ⇌ Salicin-6P [cytosol] + Pyruvate [cytosol]
   Genes: WP_054743724.1 and WP_054743726.1

4. D-glucosamine transport via PEP:Pyr PTS (rxn05569_c0)
   GLUM [extracellular space] + Phosphoenolpyruvate [cytosol] ⇌ D-Glucosamine phosphate [cytosol] + Pyruvate [cytosol]
   Genes: WP_054743724.1 and WP_054743726.1

5. D-fructose transport via PEP:Pyr PTS (rxn05560_c0)
   D-Fructose [extracellular space] + Phosphoenolpyruvate [cytosol] ⇌ D-fructose-1-phosphate [cytosol] + Pyruvate [cytosol]
   Genes: WP_054742802.1 or WP_054742802.1 or (WP_054743724.1 and WP_054743726.1) or WP_054742802.1

6. mannitol transport via PEP:Pyr PTS (rxn05617_c0)
   D-Mannitol [extracellular space] + Phosphoenolpyruvate [cytosol] ⇌ D-mannitol-1-phosphate [cytosol] + Pyruvate [cytosol]
   Genes: WP_054743724.1 and WP_054743726.1

7. maltose transport via PEP:Pyr PTS (rxn05607_c0)
   Maltose [extracellular space] + Phosphoenolpyruvate [cytosol] ⇌ maltose-6-phosphate [cytosol] + Pyruvate [cytosol]
   Genes: WP_054743724.1 and WP_054743726.1

8. sucrose transport via PEP:Pyr PTS (rxn05655_c0)
   Sucrose [extracellular space] + Phosphoenolpyruvate [cytosol] ⇌ 6-Phosphosucrose [cytosol] + Pyruvate [cytosol]
   Genes: WP_054743724.1 and WP_054743726.1

9. Galactitol transport via PEP:Pyr PTS (rxn05567_c0)
   Dulcose [extracellular space] + Phosphoenolpyruvate [cytosol] ⇌ Galactitol 1-phosphate [cytosol] + Pyruvate [cytosol]
   Genes: WP_054743724.1 and WP_054743726.1

10. N-Acetyl-D-glucosamine transport via PEP:Pyr PTS (rxn05485_c0)
   N-Acetyl-D-glucosamine [extracellular space] + Phosphoenolpyruvate [cytosol] ⇌ Pyruvate [cytosol] + N-Acetyl-D-glucosamine 6-phosphate [cytosol]
   Genes: WP_054743724.1 and WP_054743726.1

11. arbutin transport via PEP:Pyr PTS (rxn05501_c0)
   Ursin [extracellular space] + Phosphoenolpyruvate [cytosol] ⇌ Arbutin-6P [cytosol] + Pyruvate [cytosol]
   Genes: WP_054743724.1 and WP_054743726.1

12. D-sorbitol transport via PEP:Pyr PTS (periplasm) (rxn09242_c0)
   Sorbitol [extracellular space] + Phosphoenolpyruvate [cytosol] ⇌ Sorbitol 6-phosphate [cytosol] + Pyruvate [cytosol]
   Genes: WP_054743724.1 and WP_054743726.1

13. D-mannose transport via PEP:Pyr PTS (rxn05610_c0)
   D-Mannose [extracellular space] + Phosphoenolpyruvate [cytosol] ⇌ D-mannose-6-phosphate [cytosol] + Pyruvate [cytosol]
   Genes: WP_054743724.1 and WP_054743726.1

14. D-glucose transport via PEP:Pyr PTS (rxn05226_c0)
   D-Glucose [extracellular space] + Phosphoenolpyruvate [cytosol] ⇌ Pyruvate [cytosol] + D-glucose-6-phosphate [cytosol]
   Genes: WP_172674839.1 or (WP_054743724.1 and WP_054743726.1) or WP_054739839.1 or WP_172674839.1

15. trehalose transport via PEP:Pyr PTS (rxn02005_c0)
   TRHL [extracellular space] + Phosphoenolpyruvate [cytosol] ⇌ Trehalose 6-phosphate [cytosol] + Pyruvate [cytosol]
   Genes: WP_054743724.1 and WP_054743726.1

16. Na+/Proline-L symporter (rxn05221_c0)
   L-Proline [extracellular space] + Na+ [extracellular space] ⇌ L-Proline [cytosol] + Na+ [cytosol]
   Genes: WP_054742063.1 or WP_054743224.1

17. Cadmium-translocating P-type ATPase (rxn05516_c0), EC 3.6.3.3, 3.6.3.46, 3.A.3.-.-
   Cd2+ [cytosol] + H2O [cytosol] + ATP [cytosol] → Cd2+ [extracellular space] + ADP [cytosol] + Phosphate [cytosol] + H+ [cytosol]
   Genes: WP_054740944.1 or WP_054739142.1 or WP_172674760.1 or WP_054738569.1

18. Cob(1)alamin transport via ABC system (periplasm) (rxn08192_c0), EC 3.6.3.33
   Cbl [extracellular space] + H2O [cytosol] + ATP [cytosol] → Cbl [cytosol] + ADP [cytosol] + Phosphate [cytosol] + H+ [cytosol]
   Genes: WP_054742782.1 or WP_054742781.1

19. H2Ot5 (rxn05319_c0)
   H2O [cytosol] → H2O [extracellular space]
   Genes: WP_054742799.1

20. Na+/glutamate symport (rxn05298_c0)
   L-Glutamate [extracellular space] + Na+ [extracellular space] ⇌ L-Glutamate [cytosol] + Na+ [cytosol]
   Genes: WP_054739093.1 or WP_054742544.1

21. GLUt2 (rxn05297_c0)
   L-Glutamate [extracellular space] + H+ [extracellular space] ⇌ L-Glutamate [cytosol] + H+ [cytosol]
   Genes: WP_054739093.1

22. calcium transport in/out via proton antiporter (rxn05514_c0), EC 2.A.19.-.-
   Ca2+ [cytosol] + H+ [extracellular space] ⇌ Ca2+ [extracellular space] + H+ [cytosol]
   Genes: WP_054743919.1

23. oligopeptide-transporting ATPase (rxn05539_c0), EC 3.6.3.23, 3.A.1.5.-
   Cys-Gly [extracellular space] + H2O [cytosol] + ATP [cytosol] → Cys-Gly [cytosol] + ADP [cytosol] + Phosphate [cytosol] + H+ [cytosol]
   Genes: WP_242861367.1 or WP_054738927.1 or WP_054738921.1 or WP_054738929.1

24. hexanesulfonate transport via ABC system (rxn05585_c0)
   hexanesulfonate [extracellular space] + H2O [cytosol] + ATP [cytosol] → hexanesulfonate [cytosol] + ADP [cytosol] + Phosphate [cytosol] + H+ [cytosol]
   Genes: WP_242861453.1

25. potassium irreversible transport via proton symporter (rxn05595_c0), EC 2.A.37.-.-
   K+ [extracellular space] + H+ [extracellular space] ⇌ K+ [cytosol] + H+ [cytosol]
   Genes: WP_242861402.1 or WP_242861407.1 or WP_054740195.1

26. phosphate-transporting ATPase (rxn05145_c0), EC 3.6.3.27, 3.A.1.7.-, 7.3.2.1
   Phosphate [extracellular space] + H2O [cytosol] + ATP [cytosol] → ADP [cytosol] + 2 Phosphate [cytosol] + H+ [cytosol]
   Genes: WP_054740663.1 or WP_054739535.1 or WP_054743044.1

27. nonpolar-amino-acid-transporting ATPase (rxn05219_c0), EC 3.6.3.22
   L-Methionine [extracellular space] + H2O [cytosol] + ATP [cytosol] → L-Methionine [cytosol] + ADP [cytosol] + Phosphate [cytosol] + H+ [cytosol]
   Genes: WP_054739270.1 or WP_054739285.1 or WP_242861360.1 or ((WP_083461368.1 or WP_054739284.1 or WP_054738876.1) and (WP_054739283.1 or WP_054738874.1))

28. zinc transport via ABC system (rxn05150_c0), EC 3.A.1.15.-, 7.2.2.s
   Zn2+ [extracellular space] + H2O [cytosol] + ATP [cytosol] → Zn2+ [cytosol] + ADP [cytosol] + Phosphate [cytosol] + H+ [cytosol]
   Genes: WP_157047631.1 or WP_054740256.1 or WP_054740258.1

29. ethanesulfonate transport via ABC system (rxn05552_c0)
   ethanesulfonate [extracellular space] + H2O [cytosol] + ATP [cytosol] → ethanesulfonate [cytosol] + ADP [cytosol] + Phosphate [cytosol] + H+ [cytosol]
   Genes: WP_242861453.1

30. ATP phosphohydrolase (taurine-importing) (rxn05172_c0), EC 3.6.3.36, 3.A.1.17.-
   Taurine [extracellular space] + H2O [cytosol] + ATP [cytosol] → Taurine [cytosol] + ADP [cytosol] + Phosphate [cytosol] + H+ [cytosol]
   Genes: WP_242861453.1

31. spermidine transport via ABC system (rxn05175_c0), EC 3.6.3.31
   Spermidine [extracellular space] + H2O [cytosol] + ATP [cytosol] → Spermidine [cytosol] + ADP [cytosol] + Phosphate [cytosol] + H+ [cytosol]
   Genes: WP_054739860.1 or WP_054739992.1 or WP_054739856.1 or WP_054739858.1 or WP_054739365.1

32. ferrichrome transport via ABC system (rxn05188_c0)
   Ferrichrome [extracellular space] + H2O [cytosol] + ATP [cytosol] → Ferrichrome [cytosol] + ADP [cytosol] + Phosphate [cytosol] + H+ [cytosol]
   Genes: WP_054739980.1

33. D-methionine transport via ABC system (rxn05183_c0), EC 7.4.2.j
   D-Methionine [extracellular space] + H2O [cytosol] + ATP [cytosol] → D-Methionine [cytosol] + ADP [cytosol] + Phosphate [cytosol] + H+ [cytosol]
   Genes: (WP_083461368.1 or WP_054739284.1 or WP_054738876.1) and (WP_054739283.1 or WP_054738874.1)

34. Aspartate-H+ symport (rxn05217_c0)
   L-Aspartate [extracellular space] + H+ [extracellular space] ⇌ L-Aspartate [cytosol] + H+ [cytosol]
   Genes: WP_054739093.1

35. Gly-Cys ABC transporters (rxn12848_c0), EC 3.A.1.5.-
   Gly-Cys [extracellular space] + H2O [cytosol] + ATP [cytosol] → ADP [cytosol] + Phosphate [cytosol] + H+ [cytosol] + Gly-Cys [cytosol]
   Genes: WP_054738924.1 or WP_054740367.1

36. putrescine transport via ABC system (rxn05163_c0), EC 3.6.3.31
   Putrescine [extracellular space] + H2O [cytosol] + ATP [cytosol] → Putrescine [cytosol] + ADP [cytosol] + Phosphate [cytosol] + H+ [cytosol]
   Genes: WP_054739860.1 or WP_054739992.1 or WP_054739856.1 or WP_054739858.1 or WP_054739365.1

37. NADH dehydrogenase (ubiquinone-8 & 3.5 protons) (rxn10122_c0), EC 1.6.5.3
   NADH [cytosol] + 4.5 H+ [cytosol] + Ubiquinone-8 [cytosol] ⇌ NAD [cytosol] + 3.5 H+ [extracellular space] + Ubiquinol-8 [cytosol]
   Genes: WP_054741823.1

38. riboflavin transport in via proton symport (rxn05645_c0)
   Riboflavin [extracellular space] + H+ [extracellular space] ⇌ Riboflavin [cytosol] + H+ [cytosol]
   Genes: WP_054743471.1

39. L-arabinose transport via ABC system (rxn05173_c0)
   L-Arabinose [extracellular space] + H2O [cytosol] + ATP [cytosol] → L-Arabinose [cytosol] + ADP [cytosol] + Phosphate [cytosol] + H+ [cytosol]
   Genes: WP_054742637.1 or WP_054742636.1 or WP_054742638.1

40. iron (II) transport via diffusion (extracellular to periplasm) (rxn08475_c0)
   Fe2+ [cytosol] ⇌ Fe2+ [extracellular space]
   Genes: WP_054738884.1

41. Maltose-ABC transport (rxn05170_c0), EC 3.6.3.18, 3.6.3.19, 3.A.1.1.-
   H2O [cytosol] + ATP [cytosol] + Maltose [extracellular space] → ADP [cytosol] + Phosphate [cytosol] + H+ [cytosol] + Maltose [cytosol]
   Genes: WP_054742931.1 or WP_054738962.1 or WP_054741624.1 or WP_054742682.1 or WP_242861485.1 or WP_054738831.1 or WP_054741622.1 or WP_054742930.1 or WP_054742331.1 or WP_054738829.1 or WP_054743237.1 or WP_054742683.1 or WP_242861476.1 or WP_054738960.1 or WP_054739114.1 or WP_054739132.1 or WP_054739118.1

42. Isethionate transport via ABC system (rxn05594_c0)
   Isethionate [extracellular space] + H2O [cytosol] + ATP [cytosol] → Isethionate [cytosol] + ADP [cytosol] + Phosphate [cytosol] + H+ [cytosol]
   Genes: WP_242861453.1

43. butanesulfonate transport via ABC system (rxn05512_c0)
   butanesulfonate [extracellular space] + H2O [cytosol] + ATP [cytosol] → butanesulfonate [cytosol] + ADP [cytosol] + Phosphate [cytosol] + H+ [cytosol]
   Genes: WP_242861453.1

44. formate transport in via proton symport (rxn05559_c0)
   Formate [extracellular space] + H+ [extracellular space] ⇌ Formate [cytosol] + H+ [cytosol]
   Genes: WP_054743986.1

45. Proton sodium antiport (rxn05209_c0)
   H+ [cytosol] + Na+ [extracellular space] ⇌ H+ [extracellular space] + Na+ [cytosol]
   Genes: WP_054740175.1 or WP_054740175.1 or WP_054743919.1

46. cobalt (Co+2) transport via diffusion (extracellular to periplasm) (rxn08241_c0)
   Co2+ [cytosol] ⇌ Co2+ [extracellular space]
   Genes: WP_054742241.1 or WP_054739721.1

47. L-methionine S-oxide transport via ABC system (rxn05613_c0)
   L-Methionine S-oxide [extracellular space] + H2O [cytosol] + ATP [cytosol] → L-Methionine S-oxide [cytosol] + ADP [cytosol] + Phosphate [cytosol] + H+ [cytosol]
   Genes: (WP_083461368.1 or WP_054739284.1 or WP_054738876.1) and (WP_054739283.1 or WP_054738874.1)

48. Mercury (Hg+2) ABC transporter (periplasm) (rxn08715_c0)
   Hg2+ [cytosol] + H2O [cytosol] + ATP [cytosol] → Hg2+ [extracellular space] + ADP [cytosol] + Phosphate [cytosol] + H+ [cytosol]
   Genes: WP_054740944.1 or WP_054739142.1 or WP_172674760.1 or WP_054738569.1

49. cysteate transport via ABC system (rxn05599_c0)
   L-Cysteate [extracellular space] + H2O [cytosol] + ATP [cytosol] → L-Cysteate [cytosol] + ADP [cytosol] + Phosphate [cytosol] + H+ [cytosol]
   Genes: WP_242861453.1

50. phosphate transport in/out via three Na+ symporter (rxn05313_c0), EC 2.A.58.-.-
   Phosphate [extracellular space] + 3 Na+ [extracellular space] ⇌ Phosphate [cytosol] + 3 Na+ [cytosol]
   Genes: WP_054742619.1 or WP_083461426.1 or WP_054739737.1

51. MOPS transport via ABC system (rxn05620_c0)
   MOPS [extracellular space] + H2O [cytosol] + ATP [cytosol] → MOPS [cytosol] + ADP [cytosol] + Phosphate [cytosol] + H+ [cytosol]
   Genes: WP_242861453.1

52. sulfoacetate transport via ABC system (rxn05656_c0)
   Sulfoacetate [extracellular space] + H2O [cytosol] + ATP [cytosol] → Sulfoacetate [cytosol] + ADP [cytosol] + Phosphate [cytosol] + H+ [cytosol]
   Genes: WP_242861453.1

53. Biotin ABC transporter (rxn05223_c0)
   BIOT [extracellular space] + H2O [cytosol] + ATP [cytosol] → ADP [cytosol] + Phosphate [cytosol] + H+ [cytosol] + BIOT [cytosol]
   Genes: WP_054738903.1

54. Vitamin ABC transport (rxn05187_c0)
   Vitamin B12 [extracellular space] + H2O [cytosol] + ATP [cytosol] → Vitamin B12 [cytosol] + ADP [cytosol] + Phosphate [cytosol] + H+ [cytosol]
   Genes: WP_054742782.1 or WP_054742781.1

55. methanesulfonate transport via ABC system (rxn05621_c0)
   methanesulfonate [extracellular space] + H2O [cytosol] + ATP [cytosol] → methanesulfonate [cytosol] + ADP [cytosol] + Phosphate [cytosol] + H+ [cytosol]
   Genes: WP_242861453.1

56. Uracil permease (rxn05197_c0), EC 2.A.40.-.-
   Uracil [extracellular space] + H+ [extracellular space] ⇌ H+ [cytosol] + Uracil [cytosol]
   Genes: WP_242861416.1 or WP_242861417.1 or WP_242861416.1 or WP_242861417.1

57. ATP phosphohydrolase (polar-amino-acid-importing) (rxn05155_c0), EC 3.6.3.21, 7.4.2.1
   L-Glutamine [extracellular space] + H2O [cytosol] + ATP [cytosol] → ADP [cytosol] + Phosphate [cytosol] + L-Glutamine [cytosol] + H+ [cytosol]
   Genes: WP_054743734.1

58. ATP phosphohydrolase (disaccharide-importing) (rxn18575_c0), EC 3.6.3.18
   H2O [cytosol] + ATP [cytosol] + Sucrose [extracellular space] → Sucrose [cytosol] + ADP [cytosol] + Phosphate [cytosol] + H+ [cytosol]
   Genes: WP_054742159.1 or WP_054742162.1 or WP_172674807.1

59. Adenosylcobalamin transport via ABC system (periplasm) (rxn08070_c0), EC 3.6.3.33
   Calomide [extracellular space] + H2O [cytosol] + ATP [cytosol] → ADP [cytosol] + Phosphate [cytosol] + H+ [cytosol] + Calomide [cytosol]
   Genes: WP_054742782.1 or WP_054742781.1

60. D-alanyl-D-alanine (DalaDala) transport via ABC system (periplasm) (rxn08098_c0), EC 3.6.3.23
   Ala-Ala [extracellular space] + H2O [cytosol] + ATP [cytosol] → ADP [cytosol] + Phosphate [cytosol] + H+ [cytosol] + Ala-Ala [cytosol]
   Genes: WP_242861367.1 or WP_054738927.1 or WP_054738921.1 or WP_054738929.1

61. ATP phosphohydrolase (ferric-ion-transporting) (rxn05195_c0), EC 3.6.3.30, 7.2.2.e
   fe3 [extracellular space] + H2O [cytosol] + ATP [cytosol] → fe3 [cytosol] + ADP [cytosol] + Phosphate [cytosol] + H+ [cytosol]

62. O2 transport via diffusion (rxn05468_c0)
   O2 [extracellular space] ⇌ O2 [cytosol]

63. CO2 transporter via diffusion (rxn05467_c0)
   CO2 [extracellular space] ⇌ CO2 [cytosol]

64. Transport of deoxyadenosine, extracellular (rxn05317_c0)
   H+ [extracellular space] + Deoxyadenosine [extracellular space] → H+ [cytosol] + Deoxyadenosine [cytosol]

65. NADH dehydrogenase (demethylmenaquinone-8 & 2.8 protons) (rxn10124_c0), EC 1.6.5.3
   NAD [cytosol] + 2.8 H+ [extracellular space] + 2-Demethylmenaquinol 8 [cytosol] → NADH [cytosol] + 3.8 H+ [cytosol] + 2-Demethylmenaquinone 8 [cytosol]

66. Heme transport via ABC system (rxn05148_c0)
   H2O [cytosol] + ATP [cytosol] + Heme [extracellular space] → ADP [cytosol] + Phosphate [cytosol] + Heme [cytosol] + H+ [cytosol]

67. HISt2 (rxn05299_c0)
   H+ [extracellular space] + L-Histidine [extracellular space] → H+ [cytosol] + L-Histidine [cytosol]

68. Thiamine transporter (rxn09657_c0)
   H+ [extracellular space] + Thiamin [extracellular space] → H+ [cytosol] + Thiamin [cytosol]

69. manganese transport in via proton symport (rxn05618_c0), EC 2.A.55.-.-
   Mn2+ [extracellular space] + H+ [extracellular space] → Mn2+ [cytosol] + H+ [cytosol]

70. folate transport via proton simport (rxn05255_c0)
   H+ [extracellular space] + Folate [extracellular space] → H+ [cytosol] + Folate [cytosol]

71. 1,2 diacylglycerol transport via flipping (periplasm to cytoplasm, n-C18:0) (rxn07917_c0)
   1,2-Diacyl-sn-glycerol dioctadecanoyl [extracellular space] → 1,2-Diacyl-sn-glycerol dioctadecanoyl [cytosol]

72. Chloride/proton antiport (rxn08233_c0)
   H+ [cytosol] + 2 Cl- [extracellular space] → H+ [extracellular space] + 2 Cl- [cytosol]

73. TRANS-RXNBWI-115525 (rxn29260_c0)
   H+ [cytosol] + fe3 [extracellular space] → H+ [extracellular space] + fe3 [cytosol]

74. Copper transport via ABC system (rxn10481_c0)
   Cu2+ [extracellular space] + H2O [cytosol] + ATP [cytosol] → Cu2+ [cytosol] + ADP [cytosol] + Phosphate [cytosol] + H+ [cytosol]
   Genes: WP_054740944.1 or WP_054739142.1 or WP_172674760.1 or WP_054738569.1

75. Copper-transporting ATPase (rxn05528_c0), EC 3.6.3.-, 3.6.3.4, 3.A.3.-.-
   H2O [cytosol] + ATP [cytosol] + Cu2+ [cytosol] → ADP [cytosol] + Phosphate [cytosol] + Cu2+ [extracellular space] + H+ [cytosol]
   Genes: WP_054740944.1 or WP_054739142.1 or WP_172674760.1 or WP_054738569.1

76. magnesium transport in/out via permease (no H+) (rxn05616_c0), EC 1.A.35.-.-
   Mg [cytosol] ⇌ Mg [extracellular space]
   Genes: WP_054742241.1 or WP_054739721.1

77. Mg2+-importing ATPase (rxn08924_c0), EC 3.6.3.2, 7.2.2.m
   H2O [cytosol] + ATP [cytosol] + Mg [extracellular space] → ADP [cytosol] + Phosphate [cytosol] + H+ [cytosol] + Mg [cytosol]

78. magnesium (Mg+2) transport in/out via proton antiport (periplasm) (rxn08921_c0)
   2 H+ [cytosol] + Mg [extracellular space] → 2 H+ [extracellular space] + Mg [cytosol]

79. cytochrome-aa oxidase (2 protons translocated) (rxn14424_c0)
   cytochrome-aa-red [cytosol] + 0.5 O2 [cytosol] + 4 H+ [cytosol] → cytochrome-aa-ox [cytosol] + H2O [cytosol] + 2 H+ [extracellular space]

80. cytochrome-aa reductase (menaquinol: 2 protons) (rxn14423_c0)
   Menaquinol 8 [cytosol] + cytochrome-aa-ox [cytosol] → 2 H+ [extracellular space] + Menaquinone 8 [cytosol] + cytochrome-aa-red [cytosol]